prostaglandin biosynthesis in an organism or community that the file does not name
Subsystem of HepG2 (SysBioChalmers/EnzymeConstrained_humanModels), a genome-scale metabolic model of an organism or community that the file does not name. It holds 71 reactions and 52 genes.

1. Prostaglandin-Endoperoxide Synthase, EC 1.14.99.1
   arachidonate + 2 O2 => prostaglandin G2  (endoplasmic reticulum)
   Genes: PTGS2 or PTGS1

2. Prostaglandin-Endoperoxide Synthase, EC 1.14.99.1
   2 H+ + prostaglandin G2 => H2O + prostaglandin H2  (endoplasmic reticulum)
   Genes: PTGS2 or PTGS1

3. HMR_1308, EC 5.3.99.4
   prostaglandin H2 => prostaglandin I2  (endoplasmic reticulum)
   Genes: PTGIS

4. HMR_1310
   6-oxo-prostaglandin F1alpha <=> H2O + prostaglandin I2  (endoplasmic reticulum)

5. HMR_1313, EC 5.3.99.5
   prostaglandin H2 => thromboxane A2  (endoplasmic reticulum)
   Genes: TBXAS1

6. HMR 1315
   H2O + thromboxane A2 <=> thromboxane B2  (endoplasmic reticulum)

7. HMR 1317
   11-dehydro-thromboxane B2 + H+ + NADH <=> NAD+ + thromboxane B2  (cytosol)

8. HMR_1319
   6-oxo-prostaglandin E1 + 2 H+ + H2O <=> 6-oxo-prostaglandin F1alpha + H2O2  (cytosol)

9. HMR 1318
   6-oxo-prostaglandin F1alpha <=> H2O + prostaglandin I2  (cytosol)

10. HMR_1320
   6-oxo-prostaglandin F1alpha + H+ + NADH <=> NAD+ + prostaglandin F1alpha  (cytosol)

11. HMR 1321, EC 4.2.1.-
   H2O + prostaglandin A2 <=> prostaglandin E2  (cytosol)
   Genes: RPP14 or SCARF2

12. HMR_1324
   H2O + prostaglandin B2 <=> prostaglandin E2  (cytosol)

13. HMR_1341, EC 3.1.-.-
   H2O + prostaglandin-PGE2-glyceryl ester <=> glycerol + prostaglandin E2  (cytosol)

14. HMR_1342, EC 3.1.-.-
   H2O + prostaglandin-PGE2-1-glyceryl ester <=> glycerol + prostaglandin E2  (cytosol)

15. HMR_1343, EC 3.1.-.-
   H2O + prostaglandin-PGE2-3-glyceryl ester <=> glycerol + prostaglandin E2  (cytosol)

16. HMR_1347, EC 3.5.1.99
   2-arachidonoylglycerol + H2O <=> arachidonate + glycerol  (cytosol)
   Genes: FAAH

17. HMR_1346, EC 3.5.1.99
   arachidonate + ethanolamine => anandamide + H2O  (cytosol)
   Genes: FAAH

18. HMR_1355
   arachidonate + O2 => 8-peroxy-(5Z,9E,11Z,14Z)-eicosatetraenoate + H+  (cytosol)

19. HMR_1356
   8-peroxy-(5Z,9E,11Z,14Z)-eicosatetraenoate + ascorbate + O2 => 5,9-cyclo-6,8-cycloperoxy-12-hydroperoxy-(10E,14Z)-eicosadienoate + monodehydroascorbate  (cytosol)

20. HMR_1357
   5,9-cyclo-6,8,12-trihydroxy-(10E,14Z)-eicosadienoic acid + dehydroascorbic acid + H2O <=> 5,9-cyclo-6,8-cycloperoxy-12-hydroperoxy-(10E,14Z)-eicosadienoate + ascorbate + 2 H+  (cytosol)

21. HMR_1359
   9-peroxy-(5Z,7E,11Z,14Z)-eicosatetraenoate + ascorbate + O2 => 9,11-cycloperoxy-5-hydroperoxy-(6E,14Z)-eicosadienoate + monodehydroascorbate  (cytosol)

22. HMR_1360
   5,9,11-trihydroxyprosta-(6E,14Z)-dien-1-oate + dehydroascorbic acid + H2O <=> 9,11-cycloperoxy-5-hydroperoxy-(6E,14Z)-eicosadienoate + ascorbate + 2 H+  (cytosol)

23. HMR_1362
   11-peroxy-(5Z,8Z,12E,14Z)-eicosatetraenoate + ascorbate + O2 => 9,11-cycloperoxy-15-hydroperoxy-(5Z,13E)-eicosadienoate + monodehydroascorbate  (cytosol)

24. HMR_1363
   9,11,15-trihydroxyprosta-(5Z,13E)-dien-1-oate + H2O <=> 9,11-cycloperoxy-15-hydroperoxy-(5Z,13E)-eicosadienoate + 4 H+  (cytosol)

25. HMR_1365
   12-peroxy-(5Z,8Z,10E,14Z)-eicosatetraenoate + ascorbate + O2 => 11,15-cyclo-12,14-cycloperoxy-8-hydroperoxy-(5Z,9E)-eicosadienoate + monodehydroascorbate  (cytosol)

26. HMR_1366
   11,15-cyclo-12,14-cycloperoxy-8-hydroperoxy-(5Z,9E)-eicosadienoate + 4 H+ <=> 11,15-cyclo-8,12,14-trihydroxy-(5Z,9E)-eicosadienoic acid + H2O  (cytosol)

27. HMR_1358
   9-peroxy-(5Z,7E,11Z,14Z)-eicosatetraenoate + H+ <=> arachidonate + O2-  (cytosol)

28. HMR_1361
   11-peroxy-(5Z,8Z,12E,14Z)-eicosatetraenoate + H+ <=> arachidonate + O2-  (cytosol)

29. HMR_1364
   12-peroxy-(5Z,8Z,10E,14Z)-eicosatetraenoate + H+ <=> arachidonate + O2-  (cytosol)

30. HMR_1322, EC 5.3.-.-
   prostaglandin A2 <=> prostaglandin C2  (cytosol)

31. HMR_1323, EC 5.3.3.9
   prostaglandin B2 <=> prostaglandin C2  (cytosol)

32. HMR_1328
   15-keto-prostaglandin F2alpha + H+ + NADH <=> NAD+ + prostaglandin F2alpha  (cytosol)

33. HMR 1325, EC 1.1.1.188
   NAD+ + prostaglandin F2alpha => H+ + NADH + prostaglandin H2  (cytosol)
   Genes: AKR1C3

34. HMR_1312, EC 5.3.99.3
   prostaglandin H2 => prostaglandin E2  (cytosol)
   Genes: PTGES3 or PTGES2 or PTGES

35. HMR_1330, EC 5.3.99.2
   prostaglandin H2 => prostaglandin D2  (cytosol)
   Genes: PTGDS or HPGDS

36. (5Z, 13E)- (15S)-9Alpha, 11Alpha, 15-Trihydroxyprosta-5, 13-Dienoate:NADP+ 11-Oxidoreductase, EC 1.1.1.188
   H+ + NADPH + prostaglandin D2 <=> NADP+ + prostaglandin F2alpha  (cytosol)
   Genes: AKR1C3

37. HMR_1326, EC 1.1.1.188
   NADP+ + prostaglandin F2alpha => H+ + NADPH + prostaglandin H2  (cytosol)
   Genes: AKR1C3

38. HMR_1339, EC 5.3.99.5
   12(S)-HHT + malonic-dialdehyde <=> prostaglandin H2  (cytosol)
   Genes: TBXAS1

39. HMR_1327, EC 1.1.1.184, 1.1.1.189
   NADP+ + prostaglandin F2alpha => H+ + NADPH + prostaglandin E2  (cytosol)
   Genes: DHRS4 or CBR1 or CBR3 or AKR1C3

40. HMR 1332
   H2O + prostaglandin J2 <=> prostaglandin D2  (cytosol)

41. HMR_1334
   15-deoxy-PGD2 + H2O <=> prostaglandin D2  (cytosol)

42. HMR_1336
   15-dehydro-prostaglandin D2 + H+ + NADPH <=> NADP+ + prostaglandin D2  (cytosol)

43. HMR_1338
   15-deoxy-delta-12,14-PGD2 + H2O <=> prostaglandin D2  (cytosol)

44. HMR_1383
   9-deoxy-delta12-PGD2 + H2O <=> 2 H+ + prostaglandin D2  (cytosol)

45. HMR_1333
   H2O + prostaglandin J2 <=> prostaglandin D2  (endoplasmic reticulum)

46. HMR_1335
   delta-12-prostaglandin J2 + H2O <=> prostaglandin D2  (endoplasmic reticulum)

47. HMR_1337
   13,14-dihydro-15-keto-PGD2 <=> 15-dehydro-prostaglandin D2 + 2 H+  (cytosol)

48. HMR_1344, EC 1.1.1.141
   15-oxo-prostaglandin E2-glyceryl ester + H+ + NADPH <=> NADP+ + prostaglandin-PGE2-glyceryl ester  (cytosol)
   Genes: HPGD

49. HMR_1345
   H2O + prostaglandin-PGB2-glyceryl ester <=> prostaglandin-PGE2-glyceryl ester  (cytosol)

50. HMR_1352, EC 3.1.3.4
   1-lyso-2-arachidonoyl-phosphatidate + H2O <=> 2-arachidonoylglycerol + Pi  (cytosol)
   Genes: PLPP1 or LPIN2 or PLPPR2 or PLPPR4 or PLPPR3 or LPIN3 or LPIN1 or PLPP2 or PLPP5 or PLPP3 or PLPP4

51. HMR_1350, EC 1.14.99.1
   2-arachidonoylglycerol + O2 => 12-hydroperoxyeicosatetraenoate-glyceryl-ester  (cytosol)
   Genes: PTGS2 or PTGS1

52. HMR_1370, EC 2.5.1.18
   GSH + prostaglandin A2 <=> S-(PGA2)-glutathione  (cytosol)
   Genes: MGST1 or GSTO2 or GSTP1 or MGST2 or GSTT2 or GSTZ1 or GSTT2B or GSTM1 or GSTM5 or GSTM3 or MGST3 or PTGES or GSTO1 or HPGDS or GSTM4 or GSTA4 or GSTA3 or GSTA5 or ENSG00000184674 or GSTK1 or GSTM2 or GSTA1 or GSTA2

53. HMR_1374
   15-deoxy-delta-12,14-PGJ2 + H2O <=> delta-12-prostaglandin J2  (cytosol)

54. HMR 1373
   delta-12-prostaglandin J2 <=> prostaglandin J2  (cytosol)

55. HMR_1367, EC 1.1.1.188, 2.5.1.18
   GSH + prostaglandin J2 <=> S-(PGJ2)-glutathione  (cytosol)
   Genes: MGST1 or GSTO2 or GSTP1 or MGST2 or GSTT2 or GSTZ1 or GSTT2B or GSTM1 or GSTM5 or GSTM3 or MGST3 or PTGES or GSTO1 or HPGDS or GSTM4 or GSTA4 or GSTA3 or GSTA5 or ENSG00000184674 or AKR1C3 or ENSG00000196326 or GSTK1 or GSTM2 or GSTA1 or GSTA2

56. HMR_1375
   15-deoxy-prostaglandin J2 + H2O <=> prostaglandin J2  (cytosol)

57. HMR_1376
   15-deoxy-prostaglandin J2 + H2O <=> delta-12-prostaglandin J2  (cytosol)

58. HMR_1379, EC 2.5.1.18
   delta-12-prostaglandin J2 + GSH <=> S-(9-deoxy-delta9,12-PGD2)-glutathione  (cytosol)
   Genes: MGST1 or GSTO2 or GSTP1 or MGST2 or GSTT2 or GSTZ1 or GSTT2B or GSTM1 or GSTM5 or GSTM3 or MGST3 or PTGES or GSTO1 or HPGDS or GSTM4 or GSTA4 or GSTA3 or GSTA5 or ENSG00000184674 or GSTK1 or GSTM2 or GSTA1 or GSTA2

59. HMR_1382, EC 1.1.1.188
   H+ + NADPH + S-(9-deoxy-delta9,12-PGD2)-glutathione <=> NADP+ + S-(11-OH-9-deoxy-delta9,12-PGD2)-glutathione  (cytosol)
   Genes: AKR1C3

60. HMR_1384, EC 2.5.1.18
   9-deoxy-delta12-PGD2 + GSH <=> S-(9-deoxy-delta12-PGD2)-glutathione  (cytosol)
   Genes: MGST1 or GSTO2 or GSTP1 or MGST2 or GSTT2 or GSTZ1 or GSTT2B or GSTM1 or GSTM5 or GSTM3 or MGST3 or PTGES or GSTO1 or HPGDS or GSTM4 or GSTA4 or GSTA3 or GSTA5 or ENSG00000184674 or GSTK1 or GSTM2 or GSTA1 or GSTA2

61. HMR_1387, EC 1.1.1.188
   H+ + NADPH + S-(9-deoxy-delta12-PGD2)-glutathione <=> NADP+ + S-(11-hydroxy-9-deoxy-delta12-PGD2)-glutathione  (cytosol)
   Genes: AKR1C3

62. Arachidonate 15-Lipoxygenase, EC 1.13.11.33
   dihomo-gamma-linolenate + 2 O2 => 15-HpETrE  (cytosol)
   Genes: ALOX15 or ALOX15B

63. HMR_1389
   15(S)-HETrE + H2O <=> 15-HpETrE + 2 H+  (cytosol)

64. Prostaglandin-Endoperoxide Synthase, EC 1.14.99.1
   dihomo-gamma-linolenate + 2 O2 => prostaglandin G1  (cytosol)
   Genes: PTGS2 or PTGS1

65. HMR_1391, EC 1.14.99.1
   dihomo-gamma-linolenate + 2 O2 => prostaglandin G1  (endoplasmic reticulum)
   Genes: PTGS2 or PTGS1

66. HMR_1393, EC 1.14.99.1
   2 H+ + prostaglandin G1 <=> H2O + prostaglandin H1  (endoplasmic reticulum)
   Genes: PTGS2 or PTGS1

67. HMR_1395, EC 4.2.1.-
   H2O + prostaglandin A1 <=> prostaglandin E1  (cytosol)
   Genes: RPP14 or SCARF2

68. HMR_1394, EC 5.3.99.3
   prostaglandin E1 <=> prostaglandin H1  (cytosol)
   Genes: PTGES3 or PTGES2 or PTGES

69. HMR_1398, EC 2.5.1.18
   GSH + prostaglandin A1 <=> S-(PGA1)-glutathione  (cytosol)
   Genes: MGST1 or GSTO2 or GSTP1 or MGST2 or GSTT2 or GSTZ1 or GSTT2B or GSTM1 or GSTM5 or GSTM3 or MGST3 or PTGES or GSTO1 or HPGDS or GSTM4 or GSTA4 or GSTA3 or GSTA5 or ENSG00000184674 or GSTK1 or GSTM2 or GSTA1 or GSTA2

70. HMR_1401, EC 5.3.3.9
   prostaglandin A1 <=> prostaglandin C1  (cytosol)

71. HMR_1402, EC 5.3.3.9
   prostaglandin B1 <=> prostaglandin C1  (cytosol)

Genes: PTGS2, PTGS1, PTGIS, PTGES3, PTGES2, PTGES, TBXAS1, RPP14, SCARF2, AKR1C3, DHRS4, CBR1, CBR3, PTGDS, HPGDS, HPGD, FAAH, PLPP1, LPIN2, PLPPR2, PLPPR4, PLPPR3, LPIN3, LPIN1, PLPP2, PLPP5, PLPP3, PLPP4, MGST1, GSTO2, GSTP1, MGST2, GSTT2, GSTZ1, GSTT2B, GSTM1, GSTM5, GSTM3, MGST3, GSTO1, GSTM4, GSTA4, GSTA3, GSTA5, ENSG00000184674, ENSG00000196326, GSTK1, GSTM2, GSTA1, GSTA2, ALOX15, ALOX15B